Beta-alanine metabolism in Escherichia coli MP021017 11
Subsystem of AGORA2 Escherichia coli MP021017 11, a genome-scale metabolic model of Escherichia coli MP021017 11, version 2.01. It holds 8 reactions and 18 genes.

1. Aminobutyraldehyde Dehydrogenase, EC 1.2.1.-, 1.2.1.19, 1.2.1.3
   4-Aminobutanal + H2O + NAD+ => 4-Aminobutanoate + 2 H+ + NADH  (cytosol)
   Genes: (WP_000153502.1 or WP_001075690.1 or WP_001359414.1 or WP_000115944.1) or ECMP02101711_RS15640 or (WP_001410637.1 or WP_001375360.1 or ECMP02101711_RS05155) or ECMP02101711_RS15770
   Rhea 19108; KEGG R02549; MetaNetX MNXR95191

2. 4-Aminobutyraldehyde:nad[c]+ oxidoreductase, EC 1.2.1.3
   4-Aminobutanal + H2O + NADP+ <=> 4-Aminobutanoate + 2 H+ + NADPH  (cytosol)
   Genes: WP_000153502.1 or WP_001075690.1 or WP_000115944.1 or WP_001359414.1
   MetaNetX MNXR14923

3. Aspartate 1-Decarboxylase, EC 4.1.1.11, 4.1.1.15
   L-aspartate + H+ => beta-alanine + CO2  (cytosol)
   Genes: 1116065.3.232.peg
   Rhea 19500; KEGG R00489; MetaNetX MNXR96077

4. beta-Alanyl-N(pai)-methyl-L-histidine hydrolase
   Anserine + H2O <=> 3-Methylhistidine + beta-alanine  (cytosol)
   Genes: WP_000444561.1

5. N-(D-1-carboxyethyl)-beta-alanine:NAD+ oxidoreductase(beta-alanine-forming)
   beta-Alanopine + H2O + NAD+ <=> beta-alanine + H+ + NADH + Pyruvate  (cytosol)
   Genes: ECMP02101711_RS22040 or WP_000624375.1

6. N-Acetyl-beta-alanine amidohydrolase
   H2O + N-Acetyl-beta-alanine <=> Acetate + beta-alanine  (cytosol)
   Genes: WP_000271163.1 or ECMP02101711_RS19500 or WP_001411367.1

7. beta-Alanyl-CoA cmmonia-lyase
   beta-Alanyl-CoA <=> H+ + Ammonium + acryloyl-CoA(4-)  (cytosol)
   Genes: WP_001230087.1 or ECMP02101711_RS02410

8. Beta-Aminopropion Aldehyde:NAD+ Oxidoreductase
   beta-Aminopropion aldehyde + H2O + NAD+ => beta-alanine + 2 H+ + NADH  (cytosol)
   Genes: (WP_000153502.1 or WP_001075690.1 or WP_001359414.1 or WP_000115944.1) or ECMP02101711_RS15770
   MetaNetX MNXR95891

Genes: WP_000153502.1, WP_001075690.1, WP_001359414.1, WP_000115944.1, ECMP02101711_RS15640, WP_001410637.1, WP_001375360.1, ECMP02101711_RS05155, ECMP02101711_RS15770, 1116065.3.232.peg, WP_001230087.1, ECMP02101711_RS02410, WP_000444561.1, ECMP02101711_RS22040, WP_000624375.1, WP_000271163.1, ECMP02101711_RS19500, WP_001411367.1